Dialister invisus DSM 15470 (cgj-tang/MAMBO_MCMC_run): Membrane Lipid Metabolism
Organism: Dialister invisus DSM 15470
9 reactions and 4 genes.
The model file names no subsystems; reactions are grouped by the subsystem or pathway that their identifiers have in BiGG, VMH, KEGG or MetaCyc, so a group may be only a fragment of its pathway.

- (S)-3-hydroxybutanoyl-CoA(4-) ⇌ crotonoyl-CoA(4-) + H2O in the cytosol. 3-hydroxyacyl-CoA dehydratase (3-hydroxybutanoyl-CoA) (EC 4.2.1.17), encoded by g.2571.peg.1137.
- (S)-3-Hydroxyoctanoyl-CoA ⇌ H2O + trans-Oct-2-enoyl-CoA in the cytosol. 3-hydroxyacyl-CoA dehydratase (3-hydroxyoctanoyl-CoA) (EC 4.2.1.17), encoded by g.2571.peg.1137.
- (S)-3-Hydroxydecanoyl-CoA ⇌ trans-Dec-2-enoyl-CoA + H2O in the cytosol. 3-hydroxyacyl-CoA dehydratase (3-hydroxydecanoyl-CoA) (EC 4.2.1.17), encoded by g.2571.peg.1137.
- (S)-3-Hydroxydodecanoyl-CoA ⇌ trans-Dodec-2-enoyl-CoA + H2O in the cytosol. 3-hydroxyacyl-CoA dehydratase (3-hydroxydodecanoyl-CoA) (EC 4.2.1.17), encoded by g.2571.peg.1137.
- (S)-3-Hydroxytetradecanoyl-CoA ⇌ H2O + trans-Tetradec-2-enoyl-CoA in the cytosol. 3-hydroxyacyl-CoA dehydratase (3-hydroxytetradecanoyl-CoA) (EC 4.2.1.17), encoded by g.2571.peg.1137.
- (S)-3-Hydroxyhexadecanoyl-CoA ⇌ H2O + trans-Hexadec-2-enoyl-CoA in the cytosol. 3-hydroxyacyl-CoA dehydratase (3-hydroxyhexadecanoyl-CoA) (EC 4.2.1.17), encoded by g.2571.peg.1137.
- acyl carrier protein + Acetyl-CoA ⇌ Acetyl-ACP + CoA in the cytosol. Acetyl-CoA ACP transacylase (EC 2.3.1.38), encoded by g.2571.peg.1775 and g.2571.peg.1074.
- Acetyl-ACP + H+ + Malonyl-[acyl-carrier protein] → acyl carrier protein + Acetoacetyl-ACP + CO2 in the cytosol. beta-ketoacyl-ACP synthase (EC 2.3.1.41), encoded by g.2571.peg.1074 and g.2571.peg.1775.
- acyl carrier protein + Malonyl-CoA ⇌ CoA + Malonyl-[acyl-carrier protein] in the cytosol. Malonyl-CoA-ACP transacylase (EC 2.3.1.85), encoded by g.2571.peg.1211.